AGORA2 Escherichia coli 93 0056: Aminobenzoate degradation
Organism: Escherichia coli 93 0056
4 reactions and 7 genes.

reaction | equation | compartment | EC | gene rule | PMID
4 hydroxybenzoate carboxy lyase phenol forming | 4-hydroxybenzoate + H+ <=> CO2 + Phenol | cytosol | - | EC930056_RS00845 | -
4-Nitrophenyl phosphate phosphohydrolase | 4-nitrophenyl phosphate(2-) + H2O => H+ + phosphate + 4-Hydroxynitrobenzene, p-Nitrophenol | cytosol | 3.1.3.1, 3.1.3.2, 3.1.3.41 | (EC930056_RS21760 or WP_001301493.1) or (WP_000985542.1 or WP_000114286.1) | -
ATP:anthranilate N-adenylyltransferase | anthranilate + ATP <=> N-Adenylylanthranilate + Diphosphate | cytosol | - | EC930056_RS23010 | -
Acylamide aminohydrolase | Benzamide + H2O => benzoate + Ammonium | cytosol | 3.5.1.4 | EC930056_RS22595 | -

Genes: EC930056_RS00845, EC930056_RS21760, WP_001301493.1, WP_000985542.1, WP_000114286.1, EC930056_RS23010, EC930056_RS22595